One subsystem of KBase model GCF_000024285.1, a genome-scale metabolic model of Alicyclobacillus acidocaldarius subsp. acidocaldarius DSM 446: 3 reactions and 4 genes.
The model file names no subsystems; reactions are grouped by the subsystem or pathway that their identifiers have in BiGG, VMH, KEGG or MetaCyc, so a group may be only a fragment of its pathway.

1. (R)-3-Hydroxybutanoate:NAD+ oxidoreductase, EC 1.1.1.30
   NAD + (R)-3-Hydroxybutanoate <-> NADH + H+ + Acetoacetate  (cytosol)
   Genes: AACI_RS01230

2. succinyl-CoA:acetoacetate CoA-transferase, EC 2.8.3.5
   Succinyl-CoA + Acetoacetate <-> Succinate + Acetoacetyl-CoA  (cytosol)
   Genes: AACI_RS10175 or AACI_RS10180

3. (S)-3-hydroxy-3-methylglutaryl-CoA acetoacetate-lyase (acetyl-CoA-forming), EC 4.1.3.4
   HMG-CoA <-> Acetyl-CoA + Acetoacetate  (cytosol)
   Genes: AACI_RS10140

Genes: AACI_RS10175, AACI_RS10180, AACI_RS01230, AACI_RS10140

Subsystem: Synthesis and degradation of ketone bodies